Xenobiotics metabolism in Helicobacter pylori 2017
Subsystem of AGORA2 Helicobacter pylori 2017, a genome-scale metabolic model of Helicobacter pylori 2017, version 2.01. It holds 22 reactions and 11 genes.
Reactions are grouped by the subsystem they have in other AGORA2 strains.

reaction | equation | compartment | EC | gene rule | PMID
alcophosphamide:NAD+ oxidoreductase | Aldophosphamide + H+ + NADH <=> Alcophosphamide + NAD+ | cytoplasm | - | HP2017_RS07225 or HP2017_RS05165 | -
2-carboxybenzaldehyde dehydrogenase | H2O + NAD+ + o-Formylbenzoic acid <=> 2 H+ + NADH + Phthalate | cytoplasm | - | WP_000860967.1 or HP2017_RS05600 | -
2-chloro-2,5-dihydro-5-oxofuran-2-acetate lyase | H+ + 2,3,5-Trichloro-cis,cis-muconate <=> Hydrochloric Acid + 2,5-Dichloro-carboxymethylenebut-2-en-4-olide | cytoplasm | - | WP_014534053.1 | -
3-Chloro-cis,cis-muconate cycloisomerisation | 3-Chloro-cis,cis-muconate + H+ <=> Hydrochloric Acid + 4-Carboxymethylenebut-2-en-4-olide | cytoplasm | - | WP_014534053.1 | -
2,5-Dichloro-cis,cis-muconate synthase | Hydrochloric Acid + trans-2-Chlorodienelactone <=> 2,5-Dichloro-cis,cis-muconate + H+ | cytoplasm | - | WP_014534053.1 | -
cis-3-Chloro-2-propene-1-ol:NAD+ oxidoreductase | cis-3-Chloro-2-propene-1-ol + NAD+ <=> cis-3-Chloroallyl aldehyde + H+ + NADH | cytoplasm | - | HP2017_RS05165 or HP2017_RS07225 | -
5-deoxy-5-fluorocytidine aminohydrolase | 5-Deoxy-5-fluorocytidine + H2O + H+ <=> 5-Deoxy-5-fluorouridine + Ammonium | cytoplasm | - | HP2017_RS02735 | -
formaldehyde:NAD+ oxidoreductase (mycothiol-formylating) | formaldehyde + Mycothiol + NAD+ <=> H+ + NADH + S-Formylmycothiol | cytoplasm | - | HP2017_RS05600 or WP_000860967.1 | -
5-fluoromuconolactone lyase (decyclizing) | 2-Fluoro-cis,cis-muconate + H+ <=> 5-Fluoromuconolactone | cytoplasm | - | WP_014534053.1 | -
ATP:guanidinoethyyl-methyl-phosphate phosphotransferase | ATP + Guanidinoethyl methyl phosphate <=> ADP + H+ + N-Phosphoguanidinoethyl methyl phosphate | cytoplasm | - | HP2017_RS02165 | -
Trichloroethanol:NAD+ Oxidoreductase | Chloral Hydrate + H+ + NADH => Trichloroethanol + H2O + NAD+ | cytoplasm | 1.1.1.1 | HP2017_RS05165 or HP2017_RS07225 | -
4-Hydroxymethylsalicylaldehyde: NAD+ Oxidoreductase | 2-Hydroxy-4-hydroxymethyl-benzaldehyde + H2O + NAD+ <=> 4-Hydroxymethylsalicylate + 2 H+ + NADH | cytoplasm | - | WP_000860967.1 or HP2017_RS05600 | -
1-Hydroxy-2-naphthaldehyde: NAD+ Oxidoreductase | 1-Hydroxy-2-naphthaldehyde + H2O + NAD+ <=> 1-Hydroxy-2-naphthoate + 2 H+ + NADH | cytoplasm | - | HP2017_RS05600 or WP_000860967.1 | -
4-hydroxy-5-phenyltetrahydro-1,3-oxazin-2-one:NAD+ oxidoreductase | 4-Hydroxy-5-phenyltetrahydro-1,3-oxazin-2-one + NAD+ <=> 5-Phenyl-1,3-oxazinane-2,4-dione + H+ + NADH | cytoplasm | - | HP2017_RS07225 or HP2017_RS05165 | -
ATP:5-methyldeoxycytidine-5-phosphate phosphotransferase | ATP + Deoxy-5-methylcytidylate <=> 5-Methyldeoxycytidine diphosphate + ADP | cytoplasm | - | WP_001148063.1 | -
3-Methylsalicylaldehyde: NAD+ Oxidoreductase | H2O + 2-Hydroxy-3-methylbenzaldehyde + NAD+ <=> 3-Methylsalicylate + 2 H+ + NADH | cytoplasm | - | WP_000860967.1 or HP2017_RS05600 | -
1-Naphthaldehyde: NAD+ Oxidoreductase | 1-Naphthaldehyde + H2O + NAD+ <=> alpha-Naphthoic acid + 2 H+ + NADH | cytoplasm | - | HP2017_RS05600 or WP_000860967.1 | -
2-Naphthaldehyde: NAD+ Oxidoreductase | 2-Naphthaldehyde + H2O + NAD+ <=> beta-Naphthoic acid + 2 H+ + NADH | cytoplasm | - | HP2017_RS05600 or WP_000860967.1 | -
2-phenyl-1,3-propanediol monocarbamate:NAD+ oxidoreductase | 2-Phenyl-1,3-propanediol monocarbamate + NAD+ <=> 3-Carbamoyl-2-phenylpropionaldehyde + H+ + NADH | cytoplasm | - | HP2017_RS07225 or HP2017_RS05165 | -
trans-3-Chloro-2-propene-1-ol:NAD+ oxidoreductase | NAD+ + trans-3-Chloro-2-propene-1-ol <=> H+ + NADH + trans-3-Chloroallyl aldehyde | cytoplasm | - | HP2017_RS05165 or HP2017_RS07225 | -
6-thioinosine 5-monophosphate:NAD+ oxidoreductase | 6-Thioinosine 5-monophosphate + H2O + NAD+ <=> 6-Thioxanthine 5-monophosphate + H+ + NADH | cytoplasm | - | WP_001223735.1 | -
ATP:viomycin O-phosphotransferase | ATP + Viomycin <=> ADP + H+ + O-Phosphoviomycin | cytoplasm | - | HP2017_RS03320 or WP_001279195.1 | -

Genes: HP2017_RS07225, HP2017_RS05165, WP_000860967.1, HP2017_RS05600, WP_014534053.1, HP2017_RS02735, HP2017_RS02165, WP_001148063.1, WP_001223735.1, HP2017_RS03320, WP_001279195.1